A KEGG organism pathway
Organism: Methylorubrum extorquens AM1 (Prokaryotes > Bacteria > Alphaproteobacteria > Methylorubrum)
Derived from the reference map by orthology, which does not show that the pathway is active here.

Reactions
Acetyl phosphate <=> Acetate. ATP + Acetate <=> ADP + Acetyl phosphate (R00315, EC 2.7.2.1). Catalysed by acetate kinase: Mex_1p0383, Mex_1p1891, Mex_1p3807.
Taurine => 5-L-Glutamyl-taurine. (5-L-Glutamyl)-peptide + Taurine <=> Peptide + 5-L-Glutamyl-taurine (R01687, EC 2.3.2.2). Catalysed by gamma-glutamyltranspeptidase / glutathione hydrolase: ggt (Mex_1p1682).

This pathway is Taurine and hypotaurine metabolism - Methylorubrum extorquens AM1.
KEGG pathway mea00430
Class: Metabolism > Metabolism of other amino acids
